EMBL GEMs Terriglobus roseus DSM 18391: Lipopolysaccharide Biosynthesis / Recycling
Organism: Terriglobus roseus DSM 18391
50 reactions and 24 genes.
The model file names no subsystems; reactions are grouped by the subsystem or pathway that their identifiers have in BiGG, VMH, KEGG or MetaCyc, so a group may be only a fragment of its pathway.

reaction | equation | compartment | EC | gene rule | PMID
3-deoxy -D-manno-octulosonic -acid 8-phosphate synthase | D-Arabinose 5-phosphate + H2O + Phosphoenolpyruvate -> 3-Deoxy-D-manno-octulosonate 8-phosphate + Phosphate | cytosol | 2.5.1.55 | WP_014784681.1 | -
3-deoxy-manno-octulosonate-8-phosphatase | H2O + 3-Deoxy-D-manno-octulosonate 8-phosphate -> 3-Deoxy-D-manno-2-octulosonate + Phosphate | cytosol | 3.1.3.45 | WP_014784288.1 | -
3-deoxy-manno-octulosonate cytidylyltransferase | CTP + 3-Deoxy-D-manno-2-octulosonate -> CMP-3-deoxy-D-manno-octulosonate + Diphosphate | cytosol | 2.7.7.38 | WP_014787257.1 | -
3-deoxy-D-manno-octulosonic acid transferase | CMP-3-deoxy-D-manno-octulosonate + 2,3,2'3'-Tetrakis(beta-hydroxymyristoyl)-D-glucosaminyl-1,6-beta-D-glucosamine 1,4'-bisphosphate -> CMP + H+ + KDO-lipid IV(A) | cytosol | 2.4.99.12 | WP_014787461.1 | -
3-deoxy-D-manno-octulosonic acid transferase | CMP-3-deoxy-D-manno-octulosonate + KDO-lipid IV(A) -> CMP + H+ + KDO(2)-lipid IV(A) | cytosol | 2.4.99.13 | WP_014787461.1 | -
Endotoxin Synthesis (lauroyl transferase) | Dodecanoyl-ACP (n-C12:0ACP) + KDO(2)-lipid IV(A) -> Acyl carrier protein + KDO(2)-lipid IV(A) with laurate | cytosol | 2.3.1.241 | WP_014786244.1 | -
UDP-N-acetylglucosamine acyltransferase | (R)-3-Hydroxytetradecanoyl-[acyl-carrier protein] + UDP-N-acetyl-D-glucosamine <-> Acyl carrier protein + UDP-3-O-(3-hydroxytetradecanoyl)-N-acetylglucosamine | cytosol | 2.3.1.129 | WP_014787567.1 or (WP_014784471.1 and WP_014787567.1) | -
UDP-2-N-acetylglucose-2,3-diamine acyltransferase | (R)-3-Hydroxytetradecanoyl-[acyl-carrier protein] + UDP-2-N-acetylglucose-2,3-diamine <-> Acyl carrier protein + H+ + UDP-3-N-(3-hydroxytetradecanoyl)-2-N-acetylglucosediamine | cytosol | - | WP_014787567.1 | -
UDP-3-N-2-N-acetylglucosediamine deacetylase | H2O + UDP-3-N-(3-hydroxytetradecanoyl)-2-N-acetylglucosediamine -> Acetate + UDP-3-N-(3-hydroxytetradecanoyl)-glucose-2,3-diamine | cytosol | - | - | -
UDP-3-N-(3-hydroxymyristoyl)glucosediamine 2-N-acyltransferase | (R)-3-Hydroxytetradecanoyl-[acyl-carrier protein] + UDP-3-N-(3-hydroxytetradecanoyl)-glucose-2,3-diamine -> Acyl carrier protein + H+ + UDP-2,3-bis(3-hydroxytetradecanoyl)glucosediamine | cytosol | - | WP_014785773.1 | -
Lipid A disaccaride synthase (glucosediaminyl) | 2,3-Bis(3-hydroxytetradecanoyl)-beta-D-glucosediamine 1-phosphate + UDP-2,3-bis(3-hydroxytetradecanoyl)glucosediamine -> H+ + UDP + Lipid A Disaccharide (glucosediaminyl) | cytosol | - | WP_014786141.1 | -
Tetraacyldisaccharide 4'kinase (glucosediaminyl) | ATP + Lipid A Disaccharide (glucosediaminyl) -> ADP + H+ + 2,3,2'3'-Tetrakis(beta-hydroxymyristoyl)-D-glucosaminyl-1,6-beta-D-glucosediaminyl 1,4'-bisphosphate | cytosol | - | WP_014787460.1 | -
3-deoxy-D-manno-octulosonic acid transferase (glucosediaminyl) | CMP-3-deoxy-D-manno-octulosonate + 2,3,2'3'-Tetrakis(beta-hydroxymyristoyl)-D-glucosaminyl-1,6-beta-D-glucosediaminyl 1,4'-bisphosphate -> CMP + H+ + KDO-lipid IV(A) (glucosediaminyl) | cytosol | - | WP_014787461.1 | -
3-deoxy-D-manno-octulosonic acid transferase (glucosediaminyl) | CMP-3-deoxy-D-manno-octulosonate + KDO-lipid IV(A) (glucosediaminyl) -> CMP + H+ + KDO(2)-lipid IV(A) (glucosediaminyl) | cytosol | - | WP_014787461.1 | -
Endotoxin Synthesis (lauroyl transferase) (glucosediaminyl) | Dodecanoyl-ACP (n-C12:0ACP) + KDO(2)-lipid IV(A) (glucosediaminyl) -> Acyl carrier protein + KDO(2)-lipid IV(A) with laurate (glucosediaminyl) | cytosol | - | WP_014786244.1 | -
Endotoxin Synthesis (myristoyl transferase) (glucosediaminyl) | Myristoyl-ACP (n-C14:0ACP) + KDO(2)-lipid IV(A) with laurate (glucosediaminyl) -> Acyl carrier protein + KDO(2)-lipid (A) (glucosediaminyl) | cytosol | - | - | -
Heptosyltransferase I (LPS core synthesis) (glucosediaminyl) | ADP-L-glycero-D-manno-heptose + KDO(2)-lipid (A) (glucosediaminyl) -> ADP + H+ + Heptosyl-kdo2-lipidA (glucosediaminyl) | cytosol | - | WP_014787459.1 | -
Heptosyltransferase II (LPS core synthesis) (glucosediaminyl) | ADP-L-glycero-D-manno-heptose + Heptosyl-kdo2-lipidA (glucosediaminyl) -> ADP + H+ + Heptosyl-heptosyl-kdo2-lipidA (glucosediaminyl) | cytosol | - | WP_014784590.1 | -
Glucosyltransferase (LPS core synthesis) (glucosediamine) (glucosyl-(1->4Hep1)-heptosyl-(1->3)-heptosyl-(1->5)-kdo2-lipidA) | UDPglucose + Heptosyl-heptosyl-kdo2-lipidA (glucosediaminyl) -> H+ + UDP + Glucosyl-heptosyl-heptosyl-kdo2-lipidA (glucosediamine) | cytosol | - | WP_052313270.1 | -
Heptosyltransferase (LPS core synthesis) (glucosediamine) (heptosyl-(1->3Hep2)-glucosyl-(1->4Hep1)-heptosyl-(1->3)-heptosyl-(1->5)-kdo2-lipidA) | ADP-L-glycero-D-manno-heptose + Glucosyl-heptosyl-heptosyl-kdo2-lipidA (glucosediamine) -> ADP + H+ + Heptosyl-glucosyl-heptosyl-heptosyl-kdo2-lipidA (glucosediamine) | cytosol | - | - | -
Geobacter metallireucens modelified lipid A transport via ABC system (periplasm) | ATP [cytosol] + H2O [cytosol] + Heptosyl-glucosyl-heptosyl-heptosyl-kdo2-lipidA (glucosediamine) [cytosol] -> ADP [cytosol] + H+ [cytosol] + Phosphate [cytosol] + Heptosyl-glucosyl-heptosyl-heptosyl-kdo2-lipidA (glucosediamine) [periplasm] | several | - | WP_014786257.1 | -
4-amino-4-deoxy-L-arabinotransferase (LPS lipid A modification, periplasmic face of membrane)) | Undecaprenyl phosphate-4-amino-4-deoxy-L-arabinose + Heptosyl-glucosyl-heptosyl-heptosyl-kdo2-lipidA (glucosediamine) -> Undecaprenyl phosphate + 4-Amino-4-deoxy-L-arabinose modified core oligosaccharide lipid A (G. metallireducens, variant 2) | periplasm | - | WP_014787040.1 | -
G. metallireducens core lipid A transport via ABC system (periplasm to extracellular) | ATP [cytosol] + H2O [cytosol] + 4-Amino-4-deoxy-L-arabinose modified core oligosaccharide lipid A (G. metallireducens, variant 2) [periplasm] -> ADP [cytosol] + H+ [cytosol] + Phosphate [cytosol] + 4-Amino-4-deoxy-L-arabinose modified core oligosaccharide lipid A (G. metallireducens, variant 2) [extracellular space] | several | - | - | -
Undecaprenyl phosphate transport (cytoplasm to periplasm) | Undecaprenyl phosphate [periplasm] -> Undecaprenyl phosphate [cytosol] | several | - | - | -
UDP-N-2,N-3-di-(3-hydroxyacyl)glucosediamine pyrophosphatase | H2O + UDP-2,3-bis(3-hydroxytetradecanoyl)glucosediamine -> 2 H+ + UMP + 2,3-Bis(3-hydroxytetradecanoyl)-beta-D-glucosediamine 1-phosphate | cytosol | - | - | -
UDP-3-O-acetylglucosamine deacetylase | H2O + UDP-3-O-(3-hydroxytetradecanoyl)-N-acetylglucosamine -> Acetate + UDP-3-O-(3-hydroxytetradecanoyl)-D-glucosamine | cytosol | 3.5.1.108 | WP_014783958.1 | -
UDP-3-O-(3-hydroxymyristoyl)glucosamine acyltransferase | (R)-3-Hydroxytetradecanoyl-[acyl-carrier protein] + UDP-3-O-(3-hydroxytetradecanoyl)-D-glucosamine -> Acyl carrier protein + H+ + UDP-2,3-bis(3-hydroxytetradecanoyl)glucosamine | cytosol | 2.3.1.191 | WP_014785773.1 | -
Lipid A disaccaride synthase | 2,3-Bis(3-hydroxytetradecanoyl)-beta-D-glucosaminyl 1-phosphate + UDP-2,3-bis(3-hydroxytetradecanoyl)glucosamine -> H+ + Lipid A Disaccharide + UDP | cytosol | 2.4.1.182 | WP_014786141.1 | -
Tetraacyldisaccharide 4'kinase | ATP + Lipid A Disaccharide -> ADP + H+ + 2,3,2'3'-Tetrakis(beta-hydroxymyristoyl)-D-glucosaminyl-1,6-beta-D-glucosamine 1,4'-bisphosphate | cytosol | 2.7.1.130 | WP_014787460.1 | -
UDP-sugar hydrolase | H2O + UDP-2,3-bis(3-hydroxytetradecanoyl)glucosamine -> 2 H+ + 2,3-Bis(3-hydroxytetradecanoyl)-beta-D-glucosaminyl 1-phosphate + UMP | cytosol | 3.6.1.54 | - | -
Endotoxin Synthesis (myristoyl transferase) | KDO(2)-lipid IV(A) with laurate + Myristoyl-ACP (n-C14:0ACP) -> Acyl carrier protein + KDO(2)-lipid (A) | cytosol | 2.3.1.243 | - | -
Heptosyltransferase I (LPS core synthesis) | ADP-L-glycero-D-manno-heptose + KDO(2)-lipid (A) -> ADP + H+ + Heptosyl-kdo2-lipidA | cytosol | 2.4 | WP_014787459.1 | -
Heptosyltransferase II (LPS core synthesis) | ADP-L-glycero-D-manno-heptose + Heptosyl-kdo2-lipidA -> ADP + H+ + Heptosyl-heptosyl-kdo2-lipidA | cytosol | 2 | WP_014784590.1 | -
Glucosyltransferase (LPS core synthesis) (glucosyl-(1->4Hep1)-heptosyl-(1->3)-heptosyl-(1->5)-kdo2-lipidA) | Heptosyl-heptosyl-kdo2-lipidA + UDPglucose -> H+ + UDP + Glucosyl-heptosyl-heptosyl-kdo2-lipidA | cytosol | - | WP_052313270.1 | -
Heptosyltransferase (LPS core synthesis) (heptosyl-(1->3Hep2)-glucosyl-(1->4Hep1)-heptosyl-(1->3)-heptosyl-(1->5)-kdo2-lipidA) | ADP-L-glycero-D-manno-heptose + Glucosyl-heptosyl-heptosyl-kdo2-lipidA -> ADP + H+ + Heptosyl-glucosyl-heptosyl-heptosyl-kdo2-lipidA | cytosol | - | - | -
Geobacter metallireucens modelified lipid A transport via ABC system (periplasm) | ATP [cytosol] + H2O [cytosol] + Heptosyl-glucosyl-heptosyl-heptosyl-kdo2-lipidA [cytosol] -> ADP [cytosol] + H+ [cytosol] + Phosphate [cytosol] + Heptosyl-glucosyl-heptosyl-heptosyl-kdo2-lipidA [periplasm] | several | - | WP_014786257.1 | -
4-amino-4-deoxy-L-arabinotransferase (LPS lipid A modification, periplasmic face of membrane)) | Undecaprenyl phosphate-4-amino-4-deoxy-L-arabinose + Heptosyl-glucosyl-heptosyl-heptosyl-kdo2-lipidA -> Undecaprenyl phosphate + 4-Amino-4-deoxy-L-arabinose modified core oligosaccharide lipid A (G. metallireducens, variant 1) | periplasm | - | WP_014787040.1 | -
G. metallireducens core lipid A transport via ABC system (periplasm to extracellular) | ATP [cytosol] + H2O [cytosol] + 4-Amino-4-deoxy-L-arabinose modified core oligosaccharide lipid A (G. metallireducens, variant 1) [periplasm] -> ADP [cytosol] + H+ [cytosol] + Phosphate [cytosol] + 4-Amino-4-deoxy-L-arabinose modified core oligosaccharide lipid A (G. metallireducens, variant 1) [extracellular space] | several | - | - | -
Lipid A transport via ABC system (periplasm) | ATP [cytosol] + H2O [cytosol] + KDO(2)-lipid (A) [cytosol] -> ADP [cytosol] + H+ [cytosol] + Phosphate [cytosol] + KDO(2)-lipid (A) [periplasm] | several | - | WP_014785248.1 or WP_014786257.1 | -
Lipid A transport via vector (periplasm to extracellular) | KDO(2)-lipid (A) [periplasm] -> KDO(2)-lipid (A) [extracellular space] | several | - | - | -
Sedoheptulose 7-phosphate isomerase | Sedoheptulose 7-phosphate -> D-Glycero-D-manno-heptose 7-phosphate | cytosol | 5.3.1.28 | WP_014785258.1 | -
D-glycero-D-manno-heptose 7-phosphate kinase | ATP + D-Glycero-D-manno-heptose 7-phosphate -> ADP + D-Glycero-D-manno-heptose 1,7-bisphosphate + H+ | cytosol | - | WP_014785307.1 | -
D-glycero-D-manno-heptose 1,7-bisphosphate phosphatase | D-Glycero-D-manno-heptose 1,7-bisphosphate + H2O -> D-Glycero-D-manno-heptose 1-phosphate + Phosphate | cytosol | - | WP_014784589.1 | -
D-glycero-D-manno-hepose 1-phosphate adenyltransferase | ATP + D-Glycero-D-manno-heptose 1-phosphate + H+ -> ADP-D-glycero-D-manno-heptose + Diphosphate | cytosol | 2.7.7.70 | WP_014785307.1 | -
ADP-D-glycero-D-manno-heptose epimerase | ADP-D-glycero-D-manno-heptose -> ADP-L-glycero-D-manno-heptose | cytosol | 5.1.3.20 | WP_014785257.1 | -
UDP-N-acetylglucosamine 3-dehydrogenase, NAD-dependent | NAD+ + UDP-N-acetyl-D-glucosamine <-> H+ + NADH + UDP-2-acetamido-2-deoxy-alpha-D-ribo-hexopyranos-3-ulose | cytosol | - | WP_041592370.1 | -
UDP-2-acetamido-2-deoxy-alpha-D-ribo-hexopyranos-3-ulose 3-aminotransferase | L-Glutamate + UDP-2-acetamido-2-deoxy-alpha-D-ribo-hexopyranos-3-ulose <-> 2-Oxoglutarate + UDP-2-N-acetylglucose-2,3-diamine | cytosol | - | WP_014785117.1 | -
UDP-4''-ketopentose:UDP-4-amino-4-deoxy-L-arabinose aminotransferase | L-Glutamate + UDP-4-keto-pyranose <-> 2-Oxoglutarate + Uridine 5''-diphospho-{beta}-4-deoxy-4-amino-L-arabinose | cytosol | 2.6.1.87 | WP_014786342.1 | -
UDP-glucuronate C-4'' decarboxylase | NAD+ + UDP-D-glucuronate -> CO2 + NADH + UDP-4-keto-pyranose | cytosol | 1.1.1.305 | - | -
Transport (cytoplasm to periplasm) | Undecaprenyl phosphate-4-amino-4-deoxy-L-arabinose [cytosol] -> Undecaprenyl phosphate-4-amino-4-deoxy-L-arabinose [periplasm] | several | - | - | -

Genes: WP_014785257.1, WP_014786244.1, WP_052313270.1, WP_014786257.1, WP_014785307.1, WP_014784589.1, WP_014787459.1, WP_014784590.1, WP_014787257.1, WP_014784288.1, WP_014784681.1, WP_014787040.1, WP_014785248.1, WP_014786141.1, WP_014787461.1, WP_014785258.1, WP_014787460.1, WP_014785773.1, WP_041592370.1, WP_014785117.1, WP_014787567.1, WP_014784471.1, WP_014786342.1, WP_014783958.1